Folate biosynthesis - Idiomarina sp. OXR-189
KEGG pathway idx00790
Organism: Idiomarina sp. OXR-189 (Prokaryotes > Bacteria > other Gammaproteobacteria > Idiomarina)
Projected from a reference pathway through KEGG orthologs, so not all of it need apply to this organism.
Only part of this genome's gene assignments is listed here.
Class: Metabolism > Metabolism of cofactors and vitamins

[Reactions]
* GTP => 2,5-Diamino-6-(5-phospho-D-ribosylamino)pyrimidin-4(3H)-one. GTP + 4 H2O <=> Formate + 2,5-Diamino-6-(5-phospho-D-ribosylamino)pyrimidin-4(3H)-one + 2 Orthophosphate (R00425, EC 3.5.4.25). Catalysed by 3,4-dihydroxy 2-butanone 4-phosphate synthase / GTP cyclohydrolase II: ribBA (UM402_09235).
* 7-Carboxy-7-carbaguanine => 7-Cyano-7-carbaguanine. 2 ATP + Ammonia + 7-Carboxy-7-carbaguanine <=> 2 AMP + 2 Diphosphate + 7-Cyano-7-carbaguanine (R09978, EC 6.3.4.20). Catalysed by 7-cyano-7-deazaguanine synthase: queC (UM402_05160).
* Chorismate => 4-Amino-4-deoxychorismate. Chorismate + L-Glutamine <=> 4-Amino-4-deoxychorismate + L-Glutamate (R01716, EC 2.6.1.85). Catalysed by para-aminobenzoate synthetase component I: pabB (UM402_08475).
